One subsystem of AGORA2 Salmonella enterica subsp enterica serovar Enteritidis str CDC 2010K 1884, a genome-scale metabolic model of Salmonella enterica subsp enterica serovar Enteritidis str CDC 2010K 1884, version 2.01: 9 reactions and 12 genes.

reaction | equation | compartment | EC | gene rule | PMID
Acetyl Coenzyme A C-Acetyltransferase | 2 Acetyl-CoA <-> Acetoacetyl-CoA + CoA | cytosol | 2.3.1.9 | (SEEE1884_RS31165 or SEEE1884_RS42290) or (SEEE1884_RS31165 or SEEE1884_RS42290 or SEEE1884_RS45370) | -
anthranilate synthase | chorismate + L-glutamine -> anthranilate + L-glutamate + H+ + Pyruvate | cytosol | 4.1.3.27 | 882873.3.2567_1.peg or 882873.3.2568_2_5.peg | -
anthranilate phosphoribosyltransferase | anthranilate + 5-Phospho-alpha-D-ribose 1-diphosphate -> Diphosphate + N-(5-Phospho-D-ribosyl)anthranilate | cytosol | 2.4.2.18 | 882873.3.2568_2_5.peg | -
phosphoribosylanthranilate isomerase | N-(5-Phospho-D-ribosyl)anthranilate <-> 1-(2-Carboxyphenylamino)-1-deoxy-D-ribulose 5-phosphate | cytosol | 5.3.1.24 | 882873.3.2569_9_6.peg | -
indole-3-glycerol-phosphate synthase | 1-(2-Carboxyphenylamino)-1-deoxy-D-ribulose 5-phosphate + H+ -> C-(3-Indolyl)-glycerol 3-phosphate + CO2 + H2O | cytosol | 4.1.1.48 | 882873.3.2569_9_6.peg | -
tryptophan synthase (indoleglycerol phosphate) | C-(3-Indolyl)-glycerol 3-phosphate + L-serine -> Glyceraldehyde 3-phosphate + H2O + L-tryptophan | cytosol | 4.2.1.20 | 882873.3.2570_11.peg or 882873.3.2571_10.peg | -
(1S,2R)-1-C-(indol-3-yl)glycerol 3-phosphate | C-(3-Indolyl)-glycerol 3-phosphate <-> Glyceraldehyde 3-phosphate + Indole | cytosol | 4.2.1.20 | SEEE1884_RS36260 and SEEE1884_RS36265 | -
tryptophan synthase (indole) | Indole + L-serine -> H2O + L-tryptophan | cytosol | 4.2.1.122, 4.2.1.20 | SEEE1884_RS36265 and SEEE1884_RS36260 | -
anthranilate synthase 2 | chorismate + Ammonium -> anthranilate + H2O + H+ + Pyruvate | cytosol | 4.1.3.27 | SEEE1884_RS36245 and SEEE1884_RS36250 | -

Genes: SEEE1884_RS31165, SEEE1884_RS42290, SEEE1884_RS45370, 882873.3.2568_2_5.peg, 882873.3.2567_1.peg, SEEE1884_RS36245, SEEE1884_RS36250, 882873.3.2569_9_6.peg, 882873.3.2570_11.peg, 882873.3.2571_10.peg, SEEE1884_RS36265, SEEE1884_RS36260

Subsystem: Tryptophan metabolism